Lactobacillus salivarius strain KLW002 (Tjmoutinho/Lactobacillus): Naphthalene degradation
Organism: Ligilactobacillus salivarius
7 reactions and 3 genes.
The model file names no subsystems; reactions are grouped by the subsystem or pathway that their identifiers have in BiGG, VMH, KEGG or MetaCyc, so a group may be only a fragment of its pathway.

- H2O + NAD + 3-Methylsalicylaldehyde ⇌ NADH + 2 H+ + 3-Methylsalicylate in the cytosol. rxn04723 (EC 1.2.1.-), encoded by 1624__SBML_DOT\SBML_DOT__peg_._1932.
- NAD + (2-Naphthyl)methanol ⇌ NADH + H+ + 2-Naphthaldehyde in the cytosol. (2-naphthyl)methanol:NAD+ oxidoreductase (EC 1.1.1.1), encoded by 1624__SBML_DOT\SBML_DOT__peg_._1108 or 1624__SBML_DOT\SBML_DOT__peg_._927.
- H2O + NAD + 2-Naphthaldehyde ⇌ NADH + 2 H+ + 2-Naphthoic acid in the cytosol. rxn04737 (EC 1.2.1.-), encoded by 1624__SBML_DOT\SBML_DOT__peg_._1932.
- H2O + NAD + Salicylaldehyde ⇌ NADH + 2 H+ + SALC in the cytosol. salicylaldehyde:NAD+ oxidoreductase (EC 1.2.1.-, 1.2.1.65), encoded by 1624__SBML_DOT\SBML_DOT__peg_._1932.
- NAD + 1-Naphthalenemethanol ⇌ NADH + H+ + 1-Naphthaldehyde in the cytosol. 1-hydroxymethylnaphthalene:NAD+ oxidoreductase (EC 1.1.1.1), encoded by 1624__SBML_DOT\SBML_DOT__peg_._1108 or 1624__SBML_DOT\SBML_DOT__peg_._927.
- H2O + NAD + 1-Naphthaldehyde ⇌ NADH + 2 H+ + 1-Naphthoic acid in the cytosol. rxn04727 (EC 1.2.1.-), encoded by 1624__SBML_DOT\SBML_DOT__peg_._1932.
- H2O + NAD + 4-Hydroxymethylsalicylaldehyde ⇌ NADH + 2 H+ + 4-Hydroxymethylsalicylate in the cytosol. rxn04744 (EC 1.2.1.-), encoded by 1624__SBML_DOT\SBML_DOT__peg_._1932.